# Cardiolipin Biosynthesis CL(i-14:0/15:0/23:0/23:0) (SMP0681029)

Organism: Rattus norvegicus
Category: Metabolite Pathway / Metabolic
Propagated by homology from SMP0233087

## Description
Cardiolipin (CL) is an important component of the inner mitochondrial membrane where it constitutes about 20% of the total lipid composition. It is essential for the optimal function of numerous enzymes that are involved in mitochondrial energy metabolism (Wikipedia). Cardiolipin biosynthesis occurs mainly in the mitochondria, but there also exists an alternative synthesis route for CDP-diacylglycerol that takes place in the endoplasmic reticulum. This second route may supplement this pathway. All membrane-localized enzymes are coloured dark green in the image. First, dihydroxyacetone phosphate (or glycerone phosphate) from glycolysis is used by the cytosolic enzyme glycerol-3-phosphate dehydrogenase [NAD(+)] to synthesize sn-glycerol 3-phosphate. Second, the mitochondrial outer membrane enzyme glycerol-3-phosphate acyltransferase esterifies an acyl-group to the sn-1 position of sn-glycerol 3-phosphate to form 1-acyl-sn-glycerol 3-phosphate (lysophosphatidic acid or LPA). Third, the enzyme 1-acyl-sn-glycerol-3-phosphate acyltransferase converts LPA into phosphatidic acid (PA or 1,2-diacyl-sn-glycerol 3-phosphate) by esterifying an acyl-group to the sn-2 position of the glycerol backbone. PA is then transferred to the inner mitochondrial membrane to continue cardiolipin synthesis. Fourth, magnesium-dependent phosphatidate cytidylyltransferase catalyzes the conversion of PA into CDP-diacylglycerol. Fifth, CDP-diacylglycerol--glycerol-3-phosphate 3-phosphatidyltransferase synthesizes phosphatidylglycerophosphate (PGP). Sixth, phosphatidylglycerophosphatase and protein-tyrosine phosphatase dephosphorylates PGP to form phosphatidylglycerol (PG). Last, cardiolipin synthase catalyzes the synthesis of cardiolipin by transferring a phosphatidyl group from a second CDP-diacylglycerol to PG. It requires a divalent metal cation cofactor.

## References
PMID 15057822, PMID 22673903, PMID 15489334, PMID 15632090